Pathway: Glutathione metabolism - Candidatus Profftella armatura (Diaphorina cf. continua)
KEGG pathway parm00480
Organism: Candidatus Profftella armatura (Diaphorina cf. continua) (Prokaryotes > Bacteria > Betaproteobacteria > Profftella)
Projected from a reference pathway through KEGG orthologs, so not all of it need apply to this organism.
Only part of this genome's gene assignments is listed here.
Class: Metabolism > Metabolism of other amino acids

## Reactions
* NADP+ => NADPH. Isocitrate + NADP+ <=> 2-Oxoglutarate + CO2 + NADPH + H+ (R00267, EC 1.1.1.42). Catalysed by isocitrate dehydrogenase: icd2 (PADco_1840).
